Metabolic pathways - Aquipseudomonas alcaligenes (part 8 of 8)
KEGG pathway palc01100
Organism: Aquipseudomonas alcaligenes (Prokaryotes > Bacteria > other Gammaproteobacteria > Aquipseudomonas)
Derived from the reference map by orthology, which does not show that the pathway is active here.
Only part of this genome's gene assignments is listed here.

Further reactions:
  Agmatine <=> N-Carbamoylputrescine. Agmatine + H2O <=> N-Carbamoylputrescine + Ammonia (R01416, EC 3.5.3.12). Catalysed by agmatine deiminase: A0T30_02985, A0T30_08035, A0T30_08055.
  N-Carbamoylputrescine <=> Putrescine. N-Carbamoylputrescine + H2O <=> Putrescine + CO2 + Ammonia (R01152, EC 3.5.1.53). Catalysed by N-carbamoylputrescine amidase: A0T30_02990, A0T30_08040.
  4-Aminobutyraldehyde <=> 4-Aminobutanoate. 4-Aminobutyraldehyde + NAD+ + H2O <=> 4-Aminobutanoate + NADH + H+ (R02549, EC 1.2.1.19, 1.2.1.-). Catalysed by aminobutyraldehyde dehydrogenase: A0T30_07035, A0T30_07065; 4-guanidinobutyraldehyde dehydrogenase / NAD-dependent aldehyde dehydrogenase: A0T30_00975.
  Putrescine <=> 4-Aminobutyraldehyde. Putrescine + Pyruvate <=> 4-Aminobutyraldehyde + L-Alanine (R08714, EC 2.6.1.113). Catalysed by putrescine---pyruvate transaminase: A0T30_03020.
  3,4-Dihydroxymandelaldehyde <=> 3,4-Dihydroxyphenylethyleneglycol. 3,4-Dihydroxyphenylethyleneglycol + NAD+ <=> 3,4-Dihydroxymandelaldehyde + NADH + H+ (R04880, EC 1.1.1.1). Catalysed by S-(hydroxymethyl)glutathione dehydrogenase / alcohol dehydrogenase: A0T30_17100; alcohol dehydrogenase, propanol-preferring: A0T30_01280.
  L-Glutamate 5-semialdehyde <=> L-Glutamate. L-Glutamate 5-semialdehyde + NAD+ + H2O <=> L-Glutamate + NADH + H+ (R00245, EC 1.2.1.88). Catalysed by RHH-type transcriptional regulator, proline utilization regulon repressor / proline dehydrogenase / delta 1-pyrroline-5-carboxylate dehydrogenase: putA.
  3'-Phosphoadenylyl sulfate <=> Adenylyl sulfate. 3'-Phosphoadenylyl sulfate + H2O <=> Adenylyl sulfate + Orthophosphate (R00508, EC 3.1.3.7). Catalysed by 3'(2'), 5'-bisphosphate nucleotidase: A0T30_00330.
  sn-Glycerol 3-phosphate <=> Glycerone phosphate. sn-Glycerol 3-phosphate + NAD+ <=> Glycerone phosphate + NADH + H+ (R00842, EC 1.1.1.94). Catalysed by glycerol-3-phosphate dehydrogenase (NAD(P)+): A0T30_12940.
  sn-Glycerol 3-phosphate <=> Glycerone phosphate. sn-Glycerol 3-phosphate + NADP+ <=> Glycerone phosphate + NADPH + H+ (R00844, EC 1.1.1.94). Catalysed by glycerol-3-phosphate dehydrogenase (NAD(P)+): A0T30_12940.
  sn-Glycerol 3-phosphate <=> Glycerol. ATP + Glycerol <=> ADP + sn-Glycerol 3-phosphate (R00847, EC 2.7.1.30). Catalysed by glycerol kinase: A0T30_15675.
  sn-Glycerol 3-phosphate <=> Glycerone phosphate. sn-Glycerol 3-phosphate + FAD <=> Glycerone phosphate + FADH2 (R00848, EC 1.1.5.3). Catalysed by glycerol-3-phosphate dehydrogenase: A0T30_14565, glpD (A0T30_15690).
  sn-Glycerol 3-phosphate <=> 1-Acyl-sn-glycerol 3-phosphate. Acyl phosphate + sn-Glycerol 3-phosphate <=> 1-Acyl-sn-glycerol 3-phosphate + Orthophosphate (R12241, EC 2.3.1.275). Catalysed by acyl phosphate:glycerol-3-phosphate acyltransferase: A0T30_20145.
  Acylglycerone phosphate <=> O-Alkylglycerone phosphate. Acylglycerone phosphate + Long-chain alcohol <=> O-Alkylglycerone phosphate + Long-chain acid anion (R04311, EC 2.5.1.26). Catalysed by alkyldihydroxyacetonephosphate synthase: A0T30_14570.
  1,2-Diacyl-sn-glycerol <=> Phosphatidate. ATP + 1,2-Diacyl-sn-glycerol <=> ADP + Phosphatidate (R02240, EC 2.7.1.107). Catalysed by diacylglycerol kinase (ATP): A0T30_17000.
  3-(Methylthio)propanoate <=> 1,2-Dihydroxy-5-(methylthio)pent-1-en-3-one. 1,2-Dihydroxy-5-(methylthio)pent-1-en-3-one + Oxygen <=> 3-(Methylthio)propanoate + Formate + CO (R07363, EC 1.13.11.53). Catalysed by 1,2-dihydroxy-3-keto-5-methylthiopentene dioxygenase: A0T30_12770.
  Phytic acid <=> D-myo-Inositol 1,2,4,5,6-pentakisphosphate. Phytic acid + H2O <=> D-myo-Inositol 1,2,4,5,6-pentakisphosphate + Orthophosphate (R03371, EC 3.1.3.8). Catalysed by 3-phytase: A0T30_18305.
  Ethanolamine <=> Acetaldehyde. Ethanolamine <=> Acetaldehyde + Ammonia (R00749, EC 4.3.1.7). Catalysed by ethanolamine ammonia-lyase large subunit: A0T30_06395; ethanolamine ammonia-lyase small subunit: A0T30_06400.
  CDP-diacylglycerol <=> Phosphatidylglycerophosphate. CDP-diacylglycerol + sn-Glycerol 3-phosphate <=> CMP + Phosphatidylglycerophosphate (R01801, EC 2.7.8.5). Catalysed by CDP-diacylglycerol---glycerol-3-phosphate 3-phosphatidyltransferase: A0T30_13105.
  Phosphatidylglycerophosphate <=> Phosphatidylglycerol. Phosphatidylglycerophosphate + H2O <=> Phosphatidylglycerol + Orthophosphate (R02029, EC 3.1.3.27). Catalysed by phosphatidylglycerophosphatase A: A0T30_19455.
  D-Glucose 6-phosphate <=> D-Fructose 6-phosphate (R00771, EC 5.3.1.9). Catalysed by glucose-6-phosphate isomerase: A0T30_18030.
  Glutathione <=> Cys-Gly. Glutathione + H2O <=> Cys-Gly + L-Glutamate (R00494, EC 3.4.19.13). Catalysed by gamma-glutamyltranspeptidase / glutathione hydrolase: A0T30_00480.
  Cys-Gly <=> Glycine + L-Cysteine. Cys-Gly + H2O <=> L-Cysteine + Glycine (R00899, EC 3.4.11.1, 3.4.11.2). Catalysed by leucyl aminopeptidase: A0T30_06290; aminopeptidase N: pepN (A0T30_09645).
  Glutathione <=> (5-L-Glutamyl)-L-amino acid. Glutathione + L-Amino acid <=> Cys-Gly + (5-L-Glutamyl)-L-amino acid (R01262, EC 2.3.2.2). Catalysed by gamma-glutamyltranspeptidase / glutathione hydrolase: A0T30_00480.
  Glutathione <=> R-S-Glutathione. RX + Glutathione <=> Halide + R-S-Glutathione (R03522, EC 2.5.1.18). Catalysed by glutathione S-transferase: A0T30_05915, A0T30_11150, A0T30_12830, A0T30_13850, A0T30_16745.
  R-S-Glutathione <=> R-S-Cysteinylglycine. R-S-Glutathione + H2O <=> R-S-Cysteinylglycine + L-Glutamate (R03916, EC 2.3.2.2). Catalysed by gamma-glutamyltranspeptidase / glutathione hydrolase: A0T30_00480.
  R-S-Cysteinylglycine <=> S-Substituted L-cysteine. R-S-Cysteinylglycine + H2O <=> S-Substituted L-cysteine + Glycine (R04951, EC 3.4.11.1, 3.4.11.2). Catalysed by leucyl aminopeptidase: A0T30_06290; aminopeptidase N: pepN.
  Glutathione disulfide <=> Glutathione. 2 Glutathione + NADP+ <=> Glutathione disulfide + NADPH + H+ (R00115, EC 1.8.1.7). Catalysed by glutathione reductase (NADPH): A0T30_12335.
  Glutathione disulfide <=> Glutathione. Hydrogen peroxide + 2 Glutathione <=> Glutathione disulfide + 2 H2O (R00274, EC 1.11.1.9). Catalysed by glutathione peroxidase: A0T30_07560, A0T30_09025, A0T30_13875.
  L-Fuculose 1-phosphate <=> Glycerone phosphate. L-Fuculose 1-phosphate <=> Glycerone phosphate + (S)-Lactaldehyde (R02262, EC 4.1.2.17). Catalysed by L-fuculose-phosphate aldolase: A0T30_19580.
  Nitroalkane <=> Nitrite. Ethylnitronate + Oxygen + Reduced FMN <=> Acetaldehyde + Nitrite + FMN + H2O (R00025, EC 1.13.12.16). Catalysed by nitronate monooxygenase: A0T30_03940, A0T30_19950.
  Peptide <=> L-Proline. Peptide + H2O <=> L-Proline + Peptide (R00135, EC 3.4.11.5). Catalysed by proline iminopeptidase: A0T30_04210.
  4-Hydroxy-2-oxoglutarate <=> Glyoxylate. 4-Hydroxy-2-oxoglutarate <=> Pyruvate + Glyoxylate (R00470, EC 4.1.3.42). Catalysed by 2-dehydro-3-deoxyphosphogluconate aldolase / (4S)-4-hydroxy-2-oxoglutarate aldolase: A0T30_09395.
  L-Asparagine <=> L-Aspartate. L-Asparagine + H2O <=> L-Aspartate + Ammonia (R00485, EC 3.5.1.1). Catalysed by L-asparaginase: A0T30_01365.
  Formamide <=> Ammonia. Formamide + H2O <=> Formate + Ammonia (R00524, EC 3.5.1.49). Catalysed by formamidase: A0T30_18545.
  L-Asparagine <=> L-Aspartate. ATP + L-Aspartate + L-Glutamine + H2O <=> AMP + Diphosphate + L-Asparagine + L-Glutamate (R00578, EC 6.3.5.4). Catalysed by asparagine synthase (glutamine-hydrolysing): A0T30_00310, A0T30_09690, A0T30_15015.
  ITP <=> IMP. ITP + H2O <=> IMP + Diphosphate (R00720, EC 3.6.1.66). Catalysed by XTP/dITP diphosphohydrolase: A0T30_03445; nucleoside triphosphate diphosphatase: A0T30_16385.
  ITP <=> IDP. ATP + IDP <=> ADP + ITP (R00722, EC 2.7.4.6). Catalysed by nucleoside-diphosphate kinase: A0T30_17725.
  Ethanol <=> Acetaldehyde. Ethanol + NADP+ <=> Acetaldehyde + NADPH + H+ (R00746, EC 1.1.1.2). Catalysed by alcohol/geraniol dehydrogenase (NADP+): A0T30_05300; alcohol dehydrogenase (NADP+): A0T30_17665.
  Ethanol <=> Acetaldehyde. Ethanol + NAD+ <=> Acetaldehyde + NADH + H+ (R00754, EC 1.1.1.1). Catalysed by S-(hydroxymethyl)glutathione dehydrogenase / alcohol dehydrogenase: A0T30_17100; alcohol dehydrogenase, propanol-preferring: A0T30_01280.
  ADP-ribose <=> D-Ribose 5-phosphate. ADP-ribose + H2O <=> AMP + D-Ribose 5-phosphate (R01054, EC 3.6.1.13, 3.6.1.-). Catalysed by ADP-ribose diphosphatase: nudF (A0T30_19330).
  O-Acetyl-L-homoserine <=> L-Homocysteine. O-Acetyl-L-homoserine + Hydrogen sulfide <=> L-Homocysteine + Acetate (R01287, EC 2.5.1.49). Catalysed by O-acetylhomoserine (thiol)-lyase: A0T30_04560.
  2-Oxosuccinamate <=> Oxaloacetate. 2-Oxosuccinamate + H2O <=> Oxaloacetate + Ammonia (R00348, EC 3.5.1.3). Catalysed by omega-amidase: A0T30_17675.
  Acyl-[acyl-carrier protein] <=> trans-2,3-Dehydroacyl-[acyl-carrier protein]. Acyl-[acyl-carrier protein] + NADP+ <=> trans-2,3-Dehydroacyl-[acyl-carrier protein] + NADPH + H+ (R01404, EC 1.3.1.10, 1.3.1.104). Catalysed by enoyl-[acyl-carrier protein] reductase I: A0T30_10580; enoyl-[acyl-carrier protein] reductase III: A0T30_17150.
  Cob(I)alamin <=> Cobamide coenzyme. ATP + Cob(I)alamin <=> Triphosphate + Cobamide coenzyme (R01492, EC 2.5.1.17). Catalysed by cob(I)alamin adenosyltransferase: A0T30_05925; cob(I)alamin adenosyltransferase: A0T30_08965.
  2-Amino-2-deoxy-D-gluconate <=> 2-Dehydro-3-deoxy-D-gluconate. 2-Amino-2-deoxy-D-gluconate <=> 2-Dehydro-3-deoxy-D-gluconate + Ammonia (R01544, EC 4.3.1.9). Catalysed by glucosaminate ammonia-lyase: A0T30_07600.
  Deoxycytidine <=> dCMP. dCMP + H2O <=> Deoxycytidine + Orthophosphate (R01664, EC 3.1.3.5). Catalysed by 5'/3'-nucleotidase: A0T30_17075.
  Pyridoxal <=> Pyridoxamine. Pyridoxamine + H2O + Oxygen <=> Pyridoxal + Ammonia + Hydrogen peroxide (R01710, EC 1.4.3.5). Catalysed by pyridoxamine 5'-phosphate oxidase: A0T30_09140.
  Pyridoxal <=> Pyridoxine. Pyridoxine + Oxygen <=> Pyridoxal + Hydrogen peroxide (R01711, EC 1.4.3.5). Catalysed by pyridoxamine 5'-phosphate oxidase: A0T30_09140.
  (R)-S-Lactoylglutathione <=> (R)-Lactate. (R)-S-Lactoylglutathione + H2O <=> Glutathione + (R)-Lactate (R01736, EC 3.1.2.6). Catalysed by hydroxyacylglutathione hydrolase: A0T30_07520, A0T30_10620.
  O-Acetyl-L-homoserine <=> L-Homoserine. Acetyl-CoA + L-Homoserine <=> CoA + O-Acetyl-L-homoserine (R01776, EC 2.3.1.31). Catalysed by homoserine O-acetyltransferase/O-succinyltransferase: metX.
  O-Acetyl-L-homoserine <=> L-Homocysteine. O-Acetyl-L-homoserine + Thiosulfate + Thioredoxin + H+ <=> L-Homocysteine + Sulfite + Thioredoxin disulfide + Acetate (R02026). Catalysed by O-acetylhomoserine (thiol)-lyase: A0T30_04560.
  Nicotinamide-beta-riboside <=> Nicotinamide D-ribonucleotide. Nicotinamide D-ribonucleotide + H2O <=> Nicotinamide-beta-riboside + Orthophosphate (R02323, EC 3.1.3.5). Catalysed by 5'/3'-nucleotidase: A0T30_17075.
  Nicotinamide D-ribonucleotide <=> NAD+. NAD+ + H2O <=> AMP + Nicotinamide D-ribonucleotide (R00103, EC 3.6.1.22, 3.6.1.9). Catalysed by NAD+ diphosphatase: A0T30_10665; nucleoside triphosphate diphosphatase: A0T30_16385.
  Nicotinamide D-ribonucleotide <=> NAD+. ATP + Nicotinamide D-ribonucleotide <=> Diphosphate + NAD+ (R00137, EC 2.7.7.18). Catalysed by nicotinate-nucleotide adenylyltransferase: A0T30_05095.
  Nicotinamide D-ribonucleotide <=> Nicotinate D-ribonucleotide. Nicotinamide D-ribonucleotide + H2O <=> Nicotinate D-ribonucleotide + Ammonia (R02322, EC 3.5.1.42). Catalysed by nicotinamide-nucleotide amidase: A0T30_17045.
  Deoxyuridine <=> dUMP. dUMP + H2O <=> Deoxyuridine + Orthophosphate (R02102, EC 3.1.3.5). Catalysed by 5'/3'-nucleotidase: A0T30_17075.
  (R)-S-Lactoylglutathione <=> Methylglyoxal. (R)-S-Lactoylglutathione <=> Glutathione + Methylglyoxal (R02530, EC 4.4.1.5). Catalysed by lactoylglutathione lyase: A0T30_09975, A0T30_16790.
  beta-D-Fructose 6-phosphate <=> alpha-D-Glucose 6-phosphate. alpha-D-Glucose 6-phosphate <=> beta-D-Fructose 6-phosphate (R02740, EC 5.3.1.9). Catalysed by glucose-6-phosphate isomerase: A0T30_18030.
  3-Oxoacyl-[acyl-carrier protein] <=> (3R)-3-Hydroxyacyl-[acyl-carrier protein]. (3R)-3-Hydroxyacyl-[acyl-carrier protein] + NADP+ <=> 3-Oxoacyl-[acyl-carrier protein] + NADPH + H+ (R02767, EC 1.1.1.100). Catalysed by 3-oxoacyl-[acyl-carrier protein] reductase: A0T30_01655, fabG, A0T30_13790, A0T30_17200.
  (3R)-3-Hydroxyacyl-[acyl-carrier protein] <=> trans-2,3-Dehydroacyl-[acyl-carrier protein]. (3R)-3-Hydroxyacyl-[acyl-carrier protein] <=> trans-2,3-Dehydroacyl-[acyl-carrier protein] + H2O (R10208, EC 4.2.1.59). Catalysed by 3-hydroxyacyl-[acyl-carrier protein] dehydratase / trans-2-decenoyl-[acyl-carrier protein] isomerase: A0T30_12950; 3-hydroxyacyl-[acyl-carrier-protein] dehydratase: A0T30_07385.
  UDP-N-acetylmuramoyl-L-alanine <=> UDP-N-acetylmuramoyl-L-alanyl-D-glutamate. ATP + UDP-N-acetylmuramoyl-L-alanine + D-Glutamate <=> ADP + Orthophosphate + UDP-N-acetylmuramoyl-L-alanyl-D-glutamate (R02783, EC 6.3.2.9). Catalysed by UDP-N-acetylmuramoylalanine--D-glutamate ligase: murD (A0T30_05855).
  UDP-N-acetylmuramoyl-L-alanyl-gamma-D-glutamyl-L-lysine <=> UDPMurNAc(oyl-L-Ala-D-gamma-Glu-L-Lys-D-Ala-D-Ala). ATP + UDP-N-acetylmuramoyl-L-alanyl-gamma-D-glutamyl-L-lysine + D-Alanyl-D-alanine <=> ADP + Orthophosphate + UDPMurNAc(oyl-L-Ala-D-gamma-Glu-L-Lys-D-Ala-D-Ala) (R04573, EC 6.3.2.10). Catalysed by UDP-N-acetylmuramoyl-tripeptide--D-alanyl-D-alanine ligase: A0T30_05845.
  UDPMurNAc(oyl-L-Ala-D-gamma-Glu-L-Lys-D-Ala-D-Ala) <=> MurAc(oyl-L-Ala-D-gamma-Glu-L-Lys-D-Ala-D-Ala)-diphospho-undecaprenol. UDPMurNAc(oyl-L-Ala-D-gamma-Glu-L-Lys-D-Ala-D-Ala) + di-trans,poly-cis-Undecaprenyl phosphate <=> UMP + MurAc(oyl-L-Ala-D-gamma-Glu-L-Lys-D-Ala-D-Ala)-diphospho-undecaprenol (R05629, EC 2.7.8.13). Catalysed by phospho-N-acetylmuramoyl-pentapeptide-transferase: A0T30_05850.
  MurAc(oyl-L-Ala-D-gamma-Glu-L-Lys-D-Ala-D-Ala)-diphospho-undecaprenol <=> Undecaprenyl-diphospho-N-acetylmuramoyl-(N-acetylglucosamine)-L-alanyl-gamma-D-glutamyl-L-lysyl-D-alanyl-D-alanine. MurAc(oyl-L-Ala-D-gamma-Glu-L-Lys-D-Ala-D-Ala)-diphospho-undecaprenol + UDP-N-acetyl-alpha-D-glucosamine <=> Undecaprenyl-diphospho-N-acetylmuramoyl-(N-acetylglucosamine)-L-alanyl-gamma-D-glutamyl-L-lysyl-D-alanyl-D-alanine + UDP (R05662, EC 2.4.1.227). Catalysed by UDP-N-acetylglucosamine--N-acetylmuramyl-(pentapeptide) pyrophosphoryl-undecaprenol N-acetylglucosamine transferase: murG.
  XTP <=> Xanthosine 5'-phosphate. XTP + H2O <=> Xanthosine 5'-phosphate + Diphosphate (R02720, EC 3.6.1.66). Catalysed by XTP/dITP diphosphohydrolase: A0T30_03445.
  Pantetheine <=> Pantetheine 4'-phosphate. ATP + Pantetheine <=> ADP + Pantetheine 4'-phosphate (R02971, EC 2.7.1.33). Catalysed by type III pantothenate kinase: A0T30_19885.
  UDP-N-acetylmuramoyl-L-alanine <=> UDP-N-acetylmuramate. ATP + UDP-N-acetylmuramate + L-Alanine <=> ADP + Orthophosphate + UDP-N-acetylmuramoyl-L-alanine (R03193, EC 6.3.2.8). Catalysed by UDP-N-acetylmuramate--alanine ligase: murC (A0T30_05870).
  2-Carboxy-2,5-dihydro-5-oxofuran-2-acetate <=> 2-Oxo-2,3-dihydrofuran-5-acetate. 2-Carboxy-2,5-dihydro-5-oxofuran-2-acetate <=> 2-Oxo-2,3-dihydrofuran-5-acetate + CO2 (R03470, EC 4.1.1.44). Catalysed by 4-carboxymuconolactone decarboxylase: A0T30_05520.
  3'-AMP <=> Adenosine. 3'-AMP + H2O <=> Adenosine + Orthophosphate (R01562, EC 3.1.3.6). Catalysed by 5'/3'-nucleotidase: A0T30_17075.
  3'-UMP <=> Uridine. 3'-UMP + H2O <=> Uridine + Orthophosphate (R01877, EC 3.1.3.6). Catalysed by 5'/3'-nucleotidase: A0T30_17075.
  Carbamate <=> Carbamoyl phosphate. ATP + Carbamate <=> ADP + Carbamoyl phosphate (R01395, EC 2.7.2.2, 6.3.5.5). Catalysed by carbamate kinase: A0T30_00285; carbamoyl-phosphate synthase large subunit: carB; carbamoyl-phosphate synthase small subunit: A0T30_18175.
  Hydrogen selenide <=> Selenophosphoric acid. ATP + Hydrogen selenide + H2O <=> AMP + Selenophosphoric acid + Orthophosphate (R03595, EC 2.7.9.3). Catalysed by selenide, water dikinase: A0T30_14775.
  Glutaminyl-tRNA <=> L-Glutamine. ATP + L-Glutamine + tRNA(Gln) <=> AMP + Diphosphate + Glutaminyl-tRNA (R03652, EC 6.1.1.18). Catalysed by glutaminyl-tRNA synthetase: A0T30_10165.
  Phylloquinone <=> Phylloquinol. Phylloquinone + NADH + H+ <=> Phylloquinol + NAD+ (R03816, EC 1.6.5.2). Catalysed by NAD(P)H dehydrogenase (quinone): A0T30_02740, A0T30_14960; NAD(P)H dehydrogenase (quinone): A0T30_16340.
  Glutaminyl-tRNA <=> L-Glutamyl-tRNA(Gln). Glutaminyl-tRNA + L-Glutamate + Orthophosphate + ADP <=> L-Glutamyl-tRNA(Gln) + L-Glutamine + ATP + H2O (R03905, EC 6.3.5.7). Catalysed by aspartyl-tRNA(Asn)/glutamyl-tRNA(Gln) amidotransferase subunit A: A0T30_05540; aspartyl-tRNA(Asn)/glutamyl-tRNA(Gln) amidotransferase subunit B: gatB (A0T30_05535); aspartyl-tRNA(Asn)/glutamyl-tRNA(Gln) amidotransferase subunit C: A0T30_05545.
  3'-CMP <=> Cytidine. 3'-CMP + H2O <=> Cytidine + Orthophosphate (R02370, EC 3.1.3.6). Catalysed by 5'/3'-nucleotidase: A0T30_17075.
  3-Hydroxyisovaleryl-CoA <=> 3-Methylcrotonyl-CoA. 3-Hydroxyisovaleryl-CoA <=> 3-Methylcrotonyl-CoA + H2O (R04137, EC 4.2.1.17). Catalysed by 3-hydroxyacyl-CoA dehydrogenase / enoyl-CoA hydratase / 3-hydroxybutyryl-CoA epimerase: A0T30_14095; 3-hydroxyacyl-CoA dehydrogenase / enoyl-CoA hydratase / 3-hydroxybutyryl-CoA epimerase / enoyl-CoA isomerase: fadB.
  (2S,3S)-3-Hydroxy-2-methylbutanoyl-CoA <=> 2-Methylacetoacetyl-CoA. (2S,3S)-3-Hydroxy-2-methylbutanoyl-CoA + NAD+ <=> 2-Methylacetoacetyl-CoA + NADH + H+ (R04203, EC 1.1.1.35). Catalysed by 3-hydroxyacyl-CoA dehydrogenase / enoyl-CoA hydratase / 3-hydroxybutyryl-CoA epimerase: A0T30_14095; 3-hydroxyacyl-CoA dehydrogenase / enoyl-CoA hydratase / 3-hydroxybutyryl-CoA epimerase / enoyl-CoA isomerase: fadB.
  (2S,3S)-3-Hydroxy-2-methylbutanoyl-CoA <=> 2-Methylbut-2-enoyl-CoA. (2S,3S)-3-Hydroxy-2-methylbutanoyl-CoA <=> 2-Methylbut-2-enoyl-CoA + H2O (R04204, EC 4.2.1.17). Catalysed by 3-hydroxyacyl-CoA dehydrogenase / enoyl-CoA hydratase / 3-hydroxybutyryl-CoA epimerase: A0T30_14095; 3-hydroxyacyl-CoA dehydrogenase / enoyl-CoA hydratase / 3-hydroxybutyryl-CoA epimerase / enoyl-CoA isomerase: fadB.
  2-Methylbut-2-enoyl-CoA <=> (S)-2-Methylbutanoyl-CoA. (S)-2-Methylbutanoyl-CoA + Acceptor <=> 2-Methylbut-2-enoyl-CoA + Reduced acceptor (R03172, EC 1.3.8.1, 1.3.8.7). Catalysed by butyryl-CoA dehydrogenase: A0T30_12625; acyl-CoA dehydrogenase: A0T30_11690, A0T30_12615.
  trans-3-Hydroxy-L-proline <=> 1-Pyrroline-2-carboxylate. trans-3-Hydroxy-L-proline <=> 1-Pyrroline-2-carboxylate + H2O (R04374, EC 4.2.1.77). Catalysed by trans-L-3-hydroxyproline dehydratase: A0T30_01515.
  Phenylpropanoate <=> cis-3-(Carboxy-ethyl)-3,5-cyclo-hexadiene-1,2-diol. Phenylpropanoate + Oxygen + NADH + H+ <=> cis-3-(Carboxy-ethyl)-3,5-cyclo-hexadiene-1,2-diol + NAD+ (R06782, EC 1.14.12.19). Catalysed by 3-phenylpropionate/trans-cinnamate dioxygenase ferredoxin reductase component: A0T30_16855.
  Selenohomocysteine <=> L-Selenomethionine. Selenohomocysteine + 5-Methyltetrahydropteroyltri-L-glutamate <=> L-Selenomethionine + Tetrahydropteroyltri-L-glutamate (R09365, EC 2.1.1.13, 2.1.1.14). Catalysed by 5-methyltetrahydrofolate--homocysteine methyltransferase: A0T30_10885; 5-methyltetrahydropteroyltriglutamate--homocysteine methyltransferase: A0T30_15575.
  L-Selenomethionine <=> Selenomethionyl-tRNA(Met). ATP + L-Selenomethionine + tRNA(Met) <=> AMP + Diphosphate + Selenomethionyl-tRNA(Met) (R04773, EC 6.1.1.10). Catalysed by methionyl-tRNA synthetase: metG (A0T30_10020).
  Guanosine 3'-phosphate <=> Guanosine. Guanosine 3'-phosphate + H2O <=> Guanosine + Orthophosphate (R02148, EC 3.1.3.6). Catalysed by 5'/3'-nucleotidase: A0T30_17075.
  trans-3-Chloroallyl aldehyde <=> trans-3-Chloro-2-propene-1-ol. trans-3-Chloro-2-propene-1-ol + NAD+ <=> trans-3-Chloroallyl aldehyde + NADH + H+ (R05233, EC 1.1.1.1). Catalysed by S-(hydroxymethyl)glutathione dehydrogenase / alcohol dehydrogenase: A0T30_17100; alcohol dehydrogenase, propanol-preferring: A0T30_01280.
  cis-3-Chloroallyl aldehyde <=> cis-3-Chloro-2-propene-1-ol. cis-3-Chloro-2-propene-1-ol + NAD+ <=> cis-3-Chloroallyl aldehyde + NADH + H+ (R05234, EC 1.1.1.1). Catalysed by S-(hydroxymethyl)glutathione dehydrogenase / alcohol dehydrogenase: A0T30_17100; alcohol dehydrogenase, propanol-preferring: A0T30_01280.
  Cobalt-precorrin 3 <=> Cobalt-precorrin 4. Cobalt-precorrin 3 + S-Adenosyl-L-methionine <=> Cobalt-precorrin 4 + S-Adenosyl-L-homocysteine (R05809, EC 2.1.1.131). Catalysed by cobalt-precorrin 5A hydrolase / cobalt-factor III methyltransferase / precorrin-3B C17-methyltransferase: A0T30_08825.
  L-Allothreonine <=> Glycine. L-Allothreonine <=> Glycine + Acetaldehyde (R06171, EC 4.1.2.48). Catalysed by threonine aldolase: A0T30_01415.
  (2-Amino-1-hydroxyethyl)phosphonate <=> Glycine. (2-Amino-1-hydroxyethyl)phosphonate + Oxygen <=> Glycine + Orthophosphate (R10722, EC 1.13.11.78). Catalysed by 2-amino-1-hydroxyethylphosphonate dioxygenase (glycine-forming): A0T30_00550.
  (S)-2-Aminobutanoate <=> 2-Oxobutanoate. (S)-2-Aminobutanoate + 2-Oxoglutarate <=> 2-Oxobutanoate + L-Glutamate (R10991, EC 2.6.1.42). Catalysed by branched-chain amino acid aminotransferase: A0T30_04690.
  (S)-2-Aminobutanoate <=> gamma-L-Glutamyl-L-2-aminobutyrate. ATP + L-Glutamate + (S)-2-Aminobutanoate <=> ADP + Orthophosphate + gamma-L-Glutamyl-L-2-aminobutyrate (R10993, EC 6.3.2.2). Catalysed by glutamate---cysteine ligase: A0T30_03370.
  gamma-L-Glutamyl-L-2-aminobutyrate <=> Ophthalmate. ATP + gamma-L-Glutamyl-L-2-aminobutyrate + Glycine <=> ADP + Orthophosphate + Ophthalmate (R10994, EC 6.3.2.3). Catalysed by glutathione synthase: A0T30_03545.
  H. pylori KDO2-lipid IVA <=> Stearoyl-KDO2-lipid IVA. Octadecanoyl-[acyl-carrier protein] + H. pylori KDO2-lipid IVA <=> Stearoyl-KDO2-lipid IVA + Acyl-carrier protein (R12193, EC 2.3.1.-). Catalysed by Kdo2-lipid IVA lauroyltransferase/acyltransferase: A0T30_02085, A0T30_15890.
  Acyl-[acyl-carrier protein] <=> Acyl phosphate. Acyl-[acyl-carrier protein] + Orthophosphate <=> Acyl phosphate + Acyl-carrier protein (R12240, EC 2.3.1.274). Catalysed by phosphate acyltransferase: A0T30_14285.
  2-Aminoethylphosphonate <=> Phosphonoacetaldehyde. 2-Aminoethylphosphonate + Oxygen + H2O <=> Phosphonoacetaldehyde + Ammonia + Hydrogen peroxide (R13389, EC 1.5.3.27). Catalysed by 2-(methylaminoethyl)phosphonate oxidase: A0T30_00555.
  Acyl-[acyl-carrier protein] + Malonyl-[acyl-carrier protein] <=> 3-Oxoacyl-[acyl-carrier protein] + CO2 + Acyl-carrier protein (R02768, EC 2.3.1.179, 2.3.1.41). Catalysed by 3-oxoacyl-[acyl-carrier-protein] synthase I: A0T30_04175, A0T30_04455, A0T30_12955, A0T30_17145; 3-oxoacyl-[acyl-carrier-protein] synthase II: A0T30_04440, A0T30_14265.

Other genes on the map:
  A0T30_11775: cytochrome C oxidase Cbb3 [K00404; EC 7.1.1.9]
  A0T30_11790: cytochrome C oxidase Cbb3 [K00404; EC 7.1.1.9]
  A0T30_05765: ubiquinol-cytochrome c reductase iron-sulfur subunit [K00411; EC 7.1.1.8]
  A0T30_05775: cytochrome C [K00413]
  A0T30_14880: cyd operon protein YbgT [K00424; EC 7.1.1.7]
  A0T30_02945: aminotransferase [K00507; EC 1.14.19.1]
  A0T30_01945: F0F1 ATP synthase subunit B [K02109]
  A0T30_01950: F0F1 ATP synthase subunit C [K02110]
  A0T30_01935: F0F1 ATP synthase subunit alpha [K02111; EC 7.1.2.2, 7.2.2.1]
  A0T30_01925: F0F1 ATP synthase subunit beta [K02112; EC 7.1.2.2, 7.2.2.1]
  A0T30_02310: cytochrome c oxidase subunit I [K02274; EC 7.1.1.9]
  A0T30_02305: cytochrome B559 subunit alpha [K02275; EC 7.1.1.9]
  A0T30_02320: MFS transporter [K02276; EC 7.1.1.9]
  A0T30_04700: ADP-heptose--LPS heptosyltransferase [K02841; EC 2.4.99.23]
  A0T30_04695: lipopolysaccharide heptosyltransferase II [K02843; EC 2.4.99.24]
  A0T30_04710: lipopolysaccharide core heptose(I) kinase RfaP [K02848; EC 2.7.1.235]
  A0T30_05835: cell division protein [K03587; EC 3.4.16.4]
  mtgA (A0T30_00375): monofunctional biosynthetic peptidoglycan transglycosylase [K03814; EC 2.4.99.28]
  A0T30_18730: NADH dehydrogenase [K03885; EC 1.6.5.9]
  A0T30_06000: penicillin-binding protein 1B [K05365; EC 2.4.99.28, 3.4.16.4]
  A0T30_04360: peptidase [K05366; EC 2.4.99.28, 3.4.16.4]
  A0T30_05470: penicillin-binding protein 1C [K05367; EC 2.4.99.28]
  A0T30_06560: penicillin-binding protein 1C [K05367; EC 2.4.99.28]
  A0T30_05110: penicillin-binding protein 2 [K05515; EC 3.4.16.4]
  A0T30_05130: D-alanyl-D-alanine carboxypeptidase [K07258; EC 3.4.16.4]
  A0T30_11090: D-alanyl-D-alanine carboxypeptidase [K07259; EC 3.4.16.4, 3.4.21.-]
  A0T30_12420: ornithine monooxygenase [K10531; EC 1.14.13.195, 1.14.13.196]
  A0T30_18455: ferredoxin [K22770]
  A0T30_03175: isomerase/hydrolase [K29029; EC 5.3.2.2]

Modules complete in this genome:
  Valine/isoleucine biosynthesis, pyruvate => valine / 2-oxobutanoate => isoleucine (M00019)
  Serine biosynthesis, glycerate-3P => serine (M00020)
  Cysteine biosynthesis, serine => cysteine (M00021)
  Shikimate pathway, phosphoenolpyruvate + erythrose-4P => chorismate (M00022)
  Tryptophan biosynthesis, chorismate => tryptophan (M00023)
  Phenylalanine biosynthesis, chorismate => phenylpyruvate => phenylalanine (M00024)
  Riboflavin biosynthesis, plants and bacteria, GTP => riboflavin/FMN/FAD (M00125)
  Histidine biosynthesis, PRPP => histidine (M00026)
  De novo purine biosynthesis, PRPP + glutamine => IMP (M00048)
  Adenine ribonucleotide biosynthesis, IMP => ADP,ATP (M00049)
  Guanine ribonucleotide biosynthesis, IMP => GDP,GTP (M00050)
  Pyrimidine ribonucleotide biosynthesis, UMP => UDP/UTP,CDP/CTP (M00052)
  Cytochrome c oxidase, cbb3-type (M00156)
  Deoxyribonucleotide biosynthesis, ADP/GDP/CDP/UDP => dATP/dGTP/dCTP/dUTP (M00053)
  Methionine salvage pathway (M00034)
  Tyrosine biosynthesis, chorismate => arogenate => tyrosine (M00040)
  beta-Oxidation, acyl-CoA synthesis (M00086)
  Polyamine biosynthesis, arginine => agmatine => putrescine => spermidine (M00133)
  CMP-KDO biosynthesis, ribulose-5P => CMP-KDO (M00063)
  Cytochrome bd ubiquinol oxidase (M00153)
  Tyrosine degradation, tyrosine => homogentisate (M00044)
  Histidine degradation, histidine => N-formiminoglutamate => glutamate (M00045)
  NADH:quinone oxidoreductase, prokaryotes (M00144)
  Succinate dehydrogenase, prokaryotes (M00149)
  Citrate cycle, first carbon oxidation, oxaloacetate => 2-oxoglutarate (M00010)
  Citrate cycle, second carbon oxidation, 2-oxoglutarate => oxaloacetate (M00011)
  Glycolysis, core module involving three-carbon compounds (M00002)
  Gluconeogenesis, oxaloacetate => fructose-6P (M00003)
  PRPP biosynthesis, ribose-5P => PRPP (M00005)
  NAD biosynthesis, aspartate => quinolinate => NAD (M00115)
  Ubiquinone biosynthesis, prokaryotes, chorismate (+ polyprenyl-PP) => ubiquinol (M00117)
  Glutathione biosynthesis, glutamate => glutathione (M00118)
  Pantothenate biosynthesis, valine/L-aspartate => pantothenate (M00119)
  Pentose phosphate pathway, non-oxidative phase, fructose-6P => ribose-5P (M00007)
  Entner-Doudoroff pathway, glucose-6P => glyceraldehyde-3P + pyruvate (M00008)
  Citrate cycle (TCA cycle, Krebs cycle) (M00009)
  Proline biosynthesis, glutamate => proline (M00015)
  Lysine biosynthesis, succinyl-DAP pathway, aspartate => lysine (M00016)
  Threonine biosynthesis, aspartate => homoserine => threonine (M00018)
  Coenzyme A biosynthesis, pantothenate => CoA (M00120)
  Heme biosynthesis, plants and bacteria, glutamate => heme (M00121)
  Cobalamin biosynthesis, cobyrinate a,c-diamide => cobalamin (M00122)
  Biotin biosynthesis, pimeloyl-ACP/CoA => biotin (M00123)
  Pyridoxal phosphate biosynthesis, erythrose-4P => pyridoxal-P (M00124)
  Assimilatory sulfate reduction, sulfate => H2S (M00176)
  Cytochrome bc1 complex respiratory unit (M00151)
  Cytochrome c oxidase, prokaryotes (M00155)
  Glycine cleavage system (M00621)
  Dissimilatory nitrate reduction, nitrate => ammonia (M00530)
  Isoleucine biosynthesis, threonine => 2-oxobutanoate => isoleucine (M00570)
  Pimeloyl-ACP biosynthesis, BioC-BioH pathway, malonyl-ACP => pimeloyl-ACP (M00572)
  F-type ATPase, prokaryotes and chloroplasts (M00157)
  Phosphate acetyltransferase-acetate kinase pathway, acetyl-CoA => acetate (M00579)
  Leucine biosynthesis, 2-oxoisovalerate => 2-oxoisocaproate (M00432)
  Fatty acid biosynthesis, initiation (M00082)
  Fatty acid biosynthesis, elongation (M00083)
  Pyruvate oxidation, pyruvate => acetyl-CoA (M00307)
  beta-Oxidation (M00087)
  Phosphatidylethanolamine (PE) biosynthesis, PA => PS => PE (M00093)
  Arginine biosynthesis, ornithine => arginine (M00844)
  Siroheme biosynthesis, glutamyl-tRNA => siroheme (M00846)
  dTDP-L-Rha biosynthesis, Glc-1P => dTDP-L-Rha (M00793)
  Arginine succinyltransferase pathway, arginine => glutamate (M00879)
  Lipoic acid biosynthesis, plants and bacteria, octanoyl-ACP => dihydrolipoyl-E2/H (M00881)
  Molybdenum cofactor biosynthesis, GTP => molybdenum cofactor (M00880)
  Pyrimidine deoxyribonucleotide biosynthesis, UDP => dTTP (M00938)
  Proline degradation, proline => glutamate (M00970)
  UDP-GlcNAc biosynthesis, prokaryotes, Fru-6P => UDP-GlcNAc (M00909)
  UDP-MurNAc biosynthesis, Fru-6P => UDP-MurNAc (M00995)
  PreQ1 biosynthesis, GTP => 7-Aminomethyl-7-deazaguanine (M00988)
  UDP-MurNAc biosynthesis, anhMurNAc => UDP-MurNAc (M00996)
  Methylcitrate cycle (M00982)
  GDP-Man biosynthesis, Fru-6P => GDP-Man (M01000)
  GDP-D-Rha biosynthesis, GDP-Man => GDP-D-Rha (M01018)

Related pathways:
  Glycolysis / Gluconeogenesis; Citrate cycle (TCA cycle); Pentose phosphate pathway; Pentose and glucuronate interconversions; Fructose and mannose metabolism; Galactose metabolism; Ascorbate and aldarate metabolism; Fatty acid biosynthesis; Fatty acid degradation; Ubiquinone and other terpenoid-quinone biosynthesis; Oxidative phosphorylation; Arginine biosynthesis; Purine metabolism; Pyrimidine metabolism; Alanine, aspartate and glutamate metabolism; Glycine, serine and threonine metabolism; Monobactam biosynthesis; Cysteine and methionine metabolism; Valine, leucine and isoleucine degradation; Valine, leucine and isoleucine biosynthesis; Lysine biosynthesis; Lysine degradation; Arginine and proline metabolism; Carbapenem biosynthesis; Histidine metabolism; Tyrosine metabolism; Phenylalanine metabolism; Benzoate degradation; Tryptophan metabolism; Phenylalanine, tyrosine and tryptophan biosynthesis; Novobiocin biosynthesis; beta-Alanine metabolism; Taurine and hypotaurine metabolism; Phosphonate and phosphinate metabolism; Selenocompound metabolism; Cyanoamino acid metabolism; D-Amino acid metabolism; Glutathione metabolism; Starch and sucrose metabolism; Amino sugar and nucleotide sugar metabolism; Streptomycin biosynthesis; Polyketide sugar unit biosynthesis; Acarbose and validamycin biosynthesis; Lipopolysaccharide biosynthesis; O-Antigen nucleotide sugar biosynthesis; Exopolysaccharide biosynthesis; Peptidoglycan biosynthesis; Teichoic acid biosynthesis; Glycerolipid metabolism; Inositol phosphate metabolism; Glycerophospholipid metabolism; Ether lipid metabolism; alpha-Linolenic acid metabolism; Sphingolipid metabolism; Pyruvate metabolism; Chloroalkane and chloroalkene degradation; Naphthalene degradation; Aminobenzoate degradation; Glyoxylate and dicarboxylate metabolism; Propanoate metabolism; Styrene degradation; Butanoate metabolism; C5-Branched dibasic acid metabolism; One carbon pool by folate; Methane metabolism; Carbon fixation by Calvin cycle; Other carbon fixation pathways; Thiamine metabolism; Riboflavin metabolism; Vitamin B6 metabolism; Nicotinate and nicotinamide metabolism; Pantothenate and CoA biosynthesis; Biotin metabolism; Lipoic acid metabolism; Folate biosynthesis; Atrazine degradation; Porphyrin metabolism; Terpenoid backbone biosynthesis; Limonene degradation; Pinene, camphor and geraniol degradation; Nitrogen metabolism; Sulfur metabolism; Caprolactam degradation; Biosynthesis of various plant secondary metabolites; Biosynthesis of unsaturated fatty acids
